Pathway: Nucleotide excision repair - Legionella pneumophila subsp. pneumophila Philadelphia 1 (serogroup 1)
KEGG pathway lpn03420
Organism: Legionella pneumophila subsp. pneumophila Philadelphia 1 (serogroup 1) (Prokaryotes > Bacteria > other Gammaproteobacteria > Legionella)
The steps and any description are KEGG's general ones. This genome's genes are matched to them by orthology.
Class: Genetic Information Processing > Replication and repair

Nucleotide excision repair (NER) is a mechanism to recognize and repair bulky DNA damage caused by compounds, environmental carcinogens, and exposure to UV-light. In humans hereditary defects in the NER pathway are linked to at least three diseases: xeroderma pigmentosum (XP), Cockayne syndrome (CS), and trichothiodystrophy (TTD). The repair of damaged DNA involves at least 30 polypeptides within two different sub-pathways of NER known as transcription-coupled repair (TCR-NER) and global genome repair (GGR-NER). TCR refers to the expedited repair of lesions located in the actively transcribed strand of genes by RNA polymerase II (RNAP II). In GGR-NER the first step of damage recognition involves XPC-hHR23B complex together with XPE complex (in prokaryotes, uvrAB complex). The following steps of GGR-NER and TCR-NER are similar.

Genes:
- mfd (lpg0954): transcription repair coupling factor [K03723; EC 5.6.2.4]
- uvrA (lpg0384): excinuclease ABC A subunit [K03701]
- uvrB (lpg0072): excinuclease ABC subunit B [K03702]
- uvrC (lpg2645): excinuclease ABC subunit [K03703]
- uvrD (lpg1842): DNA dependent ATPase I and helicase II [K03657; EC 5.6.2.4]
- polI (lpg0099): DNA polymerase I [K02335; EC 2.7.7.7]
- lig (lpg0958): DNA ligase [K01972; EC 6.5.1.2]
